Path2Models BMID000000141852: Arginine and proline metabolism
Organism: Blattabacterium sp. (Cryptocercus punctulatus) str. Cpu
14 reactions and 11 genes.
The model assigns no subsystems; reactions are grouped by the KEGG pathway of their KEGG reaction, so a group may be only a fragment of its pathway. Arrows are two-way because the pipeline did not curate directions.

- H(+) + diphosphate(3-) + AMP + (N(omega)-L-arginino)succinate(1-) <-> L-citrulline zwitterion + ATP + L-aspartate(1-) in the intracellular. L-Citrulline:L-aspartate ligase (AMP-forming) (EC 6.3.4.5), encoded by BLBCPU_294.
- H2O + N-acetyl-L-citrullinate <-> L-citrulline zwitterion + acetate in the intracellular. N-acetyl-L-citrulline amidohydrolase (EC 3.5.1.16, 3.5.1.-), encoded by BLBCPU_301.
- H2O + N(2)-acetyl-L-ornithine zwitterion <-> L-ornithinium(1+) + acetate in the intracellular. N2-Acetyl-L-ornithine amidohydrolase (EC 3.5.1.14, 3.5.1.16), encoded by BLBCPU_301.
- L-ornithinium(1+) + N-acetyl-L-glutamate(2-) <-> N(2)-acetyl-L-ornithine zwitterion + L-glutamate in the intracellular. N2-Acetyl-L-ornithine:L-glutamate N-acetyltransferase (EC 2.3.1.35), encoded by BLBCPU_301.
- H2O + NAD(+) + L-glutamate <-> H(+) + NADH(2-) + NH4(+) + 2-oxoglutarate in the intracellular. L-glutamate:NAD+ oxidoreductase (deaminating) (EC 1.4.1.2, 1.4.1.3, 1.4.1.4), encoded by BLBCPU_112 or BLBCPU_335.
- H2O + NADP(+) + L-glutamate <-> H(+) + NH4(+) + 2-oxoglutarate + NADPH in the intracellular. L-Glutamate:NADP+ oxidoreductase (deaminating) (EC 1.4.1.13, 1.4.1.2, 1.4.1.3, 1.4.1.4), encoded by BLBCPU_112 or BLBCPU_335.
- 2-oxoglutarate + 4-hydroxy-L-glutamate(1-) <-> L-glutamate + D-4-hydroxy-2-oxoglutarate in the intracellular. L-erythro-4-hydroxyglutamate:2-oxoglutarate aminotransferase (EC 2.6.1.1, 2.6.1.23), encoded by BLBCPU_335.
- 4-hydroxy-L-glutamate(1-) + oxaloacetate <-> D-4-hydroxy-2-oxoglutarate + D-aspartate(1-) in the intracellular. D-Aspartate:2-oxoglutarate aminotransferase (EC 2.6.1.21), encoded by BLBCPU_335.
- 2 H(+) + urea + H2O <-> CO(2) + 2 NH4(+) in the intracellular. Urea amidohydrolase (EC 3.5.1.5), encoded by BLBCPU_470 or BLBCPU_471.
- H(+) + L-argininium(1+) <-> CO(2) + agmatinium(2+) in the intracellular. L-arginine carboxy-lyase (agmatine-forming) (EC 4.1.1.19), encoded by BLBCPU_059.
- H2O + agmatinium(2+) <-> urea + putrescine in the intracellular. Agmatine amidinohydrolase (EC 3.5.3.11), encoded by BLBCPU_058.
- ATP + N-acetyl-L-glutamate(2-) <-> N-acetyl-L-gamma-glutamyl phosphate(3-) + ADP in the intracellular. ATP:N-acetyl-L-glutamate 5-phosphotransferase (EC 2.7.2.8), encoded by BLBCPU_300.
- H(+) + N-acetyl-L-gamma-glutamyl phosphate(3-) + NADPH <-> 2-acetamido-5-oxopentanoate + NADP(+) + phosphate in the intracellular. N-acetyl-L-glutamate-5-semialdehyde:NADP+ 5-oxidoreductase (phosphrylating) (EC 1.2.1.38), encoded by BLBCPU_295.
- H(+) + N(2)-(3-carboxylatopropionyl)-L-citrullinate + phosphate <-> N(2)-succinyl-L-ornithinate(1-) + carbamoyl phosphate(2-) in the intracellular. carbamoyl-phosphate:N2-succinyl-L-ornithine carbamoyltransferase (EC 2.1.3.11), encoded by BLBCPU_299.